Platelet glycoprotein 4 (gene CD36, UniProt P16671, HMDBP02136, locus 7q11.2); also called CD36 antigen, FAT, Fatty acid translocase, GPIIIB, GPIV, Glycoprotein IIIb, Leukocyte differentiation antigen CD36, PAS IV, PAS-4 protein, Platelet collagen receptor, Platelet glycoprotein IV, Thrombospondin receptor (part 18 of 36)

Organism: Homo sapiens

Associated metabolites:
TG(18:1(11Z)/18:2(9Z,12Z)/24:1(15Z)) (PMID 22753953); TG(18:1(11Z)/18:2(9Z,12Z)/18:2(9Z,12Z)) (PMID 22753953); TG(18:1(11Z)/18:2(9Z,12Z)/18:3(6Z,9Z,12Z)) (PMID 22753953); TG(18:1(11Z)/18:2(9Z,12Z)/20:2n6) (PMID 22753953); TG(18:1(11Z)/18:2(9Z,12Z)/20:3n6) (PMID 22753953); TG(18:1(11Z)/18:2(9Z,12Z)/20:4(5Z,8Z,11Z,14Z)) (PMID 22753953); TG(18:1(11Z)/18:2(9Z,12Z)/22:2(13Z,16Z)) (PMID 22753953); TG(18:1(11Z)/18:2(9Z,12Z)/22:4(7Z,10Z,13Z,16Z)) (PMID 22753953); TG(18:1(11Z)/18:2(9Z,12Z)/22:5(4Z,7Z,10Z,13Z,16Z)) (PMID 22753953); TG(18:1(11Z)/18:2(9Z,12Z)/18:3(9Z,12Z,15Z)) (PMID 22753953); TG(18:1(11Z)/18:2(9Z,12Z)/18:4(6Z,9Z,12Z,15Z)) (PMID 22753953); TG(18:1(11Z)/18:2(9Z,12Z)/20:4(8Z,11Z,14Z,17Z)) (PMID 22753953); TG(18:1(11Z)/18:2(9Z,12Z)/20:5(5Z,8Z,11Z,14Z,17Z)) (PMID 22753953); TG(18:1(11Z)/18:2(9Z,12Z)/22:5(7Z,10Z,13Z,16Z,19Z)) (PMID 22753953); TG(18:1(11Z)/18:2(9Z,12Z)/22:6(4Z,7Z,10Z,13Z,16Z,19Z)) (PMID 22753953); TG(18:1(11Z)/18:2(9Z,12Z)/O-18:0) (PMID 22753953); TG(18:1(11Z)/18:3(6Z,9Z,12Z)/18:1(11Z)) (PMID 22753953); TG(18:1(11Z)/18:3(6Z,9Z,12Z)/18:1(9Z)) (PMID 22753953); TG(18:1(11Z)/18:3(6Z,9Z,12Z)/20:1(11Z)) (PMID 22753953); TG(18:1(11Z)/18:3(6Z,9Z,12Z)/20:3(5Z,8Z,11Z)) (PMID 22753953); TG(18:1(11Z)/18:3(6Z,9Z,12Z)/22:1(13Z)) (PMID 22753953); TG(18:1(11Z)/18:3(6Z,9Z,12Z)/24:1(15Z)) (PMID 22753953); TG(18:1(11Z)/18:3(6Z,9Z,12Z)/18:2(9Z,12Z)) (PMID 22753953); TG(18:1(11Z)/18:3(6Z,9Z,12Z)/18:3(6Z,9Z,12Z)) (PMID 22753953); TG(18:1(11Z)/18:3(6Z,9Z,12Z)/20:2n6) (PMID 22753953); TG(18:1(11Z)/18:3(6Z,9Z,12Z)/20:3n6) (PMID 22753953); TG(18:1(11Z)/18:3(6Z,9Z,12Z)/20:4(5Z,8Z,11Z,14Z)) (PMID 22753953); TG(18:1(11Z)/18:3(6Z,9Z,12Z)/22:2(13Z,16Z)) (PMID 22753953); TG(18:1(11Z)/18:3(6Z,9Z,12Z)/22:4(7Z,10Z,13Z,16Z)) (PMID 22753953); TG(18:1(11Z)/18:3(6Z,9Z,12Z)/22:5(4Z,7Z,10Z,13Z,16Z)) (PMID 22753953); TG(18:1(11Z)/18:3(6Z,9Z,12Z)/18:3(9Z,12Z,15Z)) (PMID 22753953); TG(18:1(11Z)/18:3(6Z,9Z,12Z)/18:4(6Z,9Z,12Z,15Z)) (PMID 22753953); TG(18:1(11Z)/18:3(6Z,9Z,12Z)/20:4(8Z,11Z,14Z,17Z)) (PMID 22753953); TG(18:1(11Z)/18:3(6Z,9Z,12Z)/20:5(5Z,8Z,11Z,14Z,17Z)) (PMID 22753953); TG(18:1(11Z)/18:3(6Z,9Z,12Z)/22:5(7Z,10Z,13Z,16Z,19Z)) (PMID 22753953); TG(18:1(11Z)/18:3(6Z,9Z,12Z)/22:6(4Z,7Z,10Z,13Z,16Z,19Z)) (PMID 22753953); TG(18:1(11Z)/18:3(6Z,9Z,12Z)/O-18:0) (PMID 22753953); TG(18:1(11Z)/20:2n6/18:1(11Z)) (PMID 22753953); TG(18:1(11Z)/20:2n6/18:1(9Z)) (PMID 22753953); TG(18:1(11Z)/20:2n6/20:1(11Z)) (PMID 22753953); TG(18:1(11Z)/20:2n6/20:3(5Z,8Z,11Z)) (PMID 22753953); TG(18:1(11Z)/20:2n6/22:1(13Z)) (PMID 22753953); TG(18:1(11Z)/20:2n6/24:1(15Z)) (PMID 22753953); TG(18:1(11Z)/20:2n6/18:2(9Z,12Z)) (PMID 22753953); TG(18:1(11Z)/20:2n6/18:3(6Z,9Z,12Z)) (PMID 22753953); TG(18:1(11Z)/20:2n6/20:2n6) (PMID 22753953); TG(18:1(11Z)/20:2n6/20:3n6) (PMID 22753953); TG(18:1(11Z)/20:2n6/20:4(5Z,8Z,11Z,14Z)) (PMID 22753953); TG(18:1(11Z)/20:2n6/22:2(13Z,16Z)) (PMID 22753953); TG(18:1(11Z)/20:2n6/22:4(7Z,10Z,13Z,16Z)) (PMID 22753953); TG(18:1(11Z)/20:2n6/22:5(4Z,7Z,10Z,13Z,16Z)) (PMID 22753953); TG(18:1(11Z)/20:2n6/18:3(9Z,12Z,15Z)) (PMID 22753953); TG(18:1(11Z)/20:2n6/18:4(6Z,9Z,12Z,15Z)) (PMID 22753953); TG(18:1(11Z)/20:2n6/20:4(8Z,11Z,14Z,17Z)) (PMID 22753953); TG(18:1(11Z)/20:2n6/20:5(5Z,8Z,11Z,14Z,17Z)) (PMID 22753953); TG(18:1(11Z)/20:2n6/22:5(7Z,10Z,13Z,16Z,19Z)) (PMID 22753953); TG(18:1(11Z)/20:2n6/22:6(4Z,7Z,10Z,13Z,16Z,19Z)) (PMID 22753953); TG(18:1(11Z)/20:2n6/O-18:0) (PMID 22753953); TG(18:1(11Z)/20:3n6/18:1(11Z)) (PMID 22753953); TG(18:1(11Z)/20:3n6/18:1(9Z)) (PMID 22753953); TG(18:1(11Z)/20:3n6/20:1(11Z)) (PMID 22753953); TG(18:1(11Z)/20:3n6/20:3(5Z,8Z,11Z)) (PMID 22753953); TG(18:1(11Z)/20:3n6/22:1(13Z)) (PMID 22753953); TG(18:1(11Z)/20:3n6/24:1(15Z)) (PMID 22753953); TG(18:1(11Z)/20:3n6/18:2(9Z,12Z)) (PMID 22753953); TG(18:1(11Z)/20:3n6/18:3(6Z,9Z,12Z)) (PMID 22753953); TG(18:1(11Z)/20:3n6/20:2n6) (PMID 22753953); TG(18:1(11Z)/20:3n6/20:3n6) (PMID 22753953); TG(18:1(11Z)/20:3n6/20:4(5Z,8Z,11Z,14Z)) (PMID 22753953); TG(18:1(11Z)/20:3n6/22:2(13Z,16Z)) (PMID 22753953); TG(18:1(11Z)/20:3n6/22:4(7Z,10Z,13Z,16Z)) (PMID 22753953); TG(18:1(11Z)/20:3n6/22:5(4Z,7Z,10Z,13Z,16Z)) (PMID 22753953); TG(18:1(11Z)/20:3n6/18:3(9Z,12Z,15Z)) (PMID 22753953); TG(18:1(11Z)/20:3n6/18:4(6Z,9Z,12Z,15Z)) (PMID 22753953); TG(18:1(11Z)/20:3n6/20:4(8Z,11Z,14Z,17Z)) (PMID 22753953); TG(18:1(11Z)/20:3n6/20:5(5Z,8Z,11Z,14Z,17Z)) (PMID 22753953); TG(18:1(11Z)/20:3n6/22:5(7Z,10Z,13Z,16Z,19Z)) (PMID 22753953); TG(18:1(11Z)/20:3n6/22:6(4Z,7Z,10Z,13Z,16Z,19Z)) (PMID 22753953); TG(18:1(11Z)/20:3n6/O-18:0) (PMID 22753953); TG(18:1(11Z)/20:4(5Z,8Z,11Z,14Z)/18:1(11Z)) (PMID 22753953); TG(18:1(11Z)/20:4(5Z,8Z,11Z,14Z)/18:1(9Z)) (PMID 22753953); TG(18:1(11Z)/20:4(5Z,8Z,11Z,14Z)/20:1(11Z)) (PMID 22753953); TG(18:1(11Z)/20:4(5Z,8Z,11Z,14Z)/20:3(5Z,8Z,11Z)) (PMID 22753953); TG(18:1(11Z)/20:4(5Z,8Z,11Z,14Z)/22:1(13Z)) (PMID 22753953); TG(18:1(11Z)/20:4(5Z,8Z,11Z,14Z)/24:1(15Z)) (PMID 22753953); TG(18:1(11Z)/20:4(5Z,8Z,11Z,14Z)/18:2(9Z,12Z)) (PMID 22753953); TG(18:1(11Z)/20:4(5Z,8Z,11Z,14Z)/18:3(6Z,9Z,12Z)) (PMID 22753953); TG(18:1(11Z)/20:4(5Z,8Z,11Z,14Z)/20:2n6) (PMID 22753953); TG(18:1(11Z)/20:4(5Z,8Z,11Z,14Z)/20:3n6) (PMID 22753953); TG(18:1(11Z)/20:4(5Z,8Z,11Z,14Z)/20:4(5Z,8Z,11Z,14Z)) (PMID 22753953); TG(18:1(11Z)/20:4(5Z,8Z,11Z,14Z)/22:2(13Z,16Z)) (PMID 22753953); TG(18:1(11Z)/20:4(5Z,8Z,11Z,14Z)/22:4(7Z,10Z,13Z,16Z)) (PMID 22753953); TG(18:1(11Z)/20:4(5Z,8Z,11Z,14Z)/22:5(4Z,7Z,10Z,13Z,16Z)) (PMID 22753953); TG(18:1(11Z)/20:4(5Z,8Z,11Z,14Z)/18:3(9Z,12Z,15Z)) (PMID 22753953); TG(18:1(11Z)/20:4(5Z,8Z,11Z,14Z)/18:4(6Z,9Z,12Z,15Z)) (PMID 22753953); TG(18:1(11Z)/20:4(5Z,8Z,11Z,14Z)/20:4(8Z,11Z,14Z,17Z)) (PMID 22753953); TG(18:1(11Z)/20:4(5Z,8Z,11Z,14Z)/20:5(5Z,8Z,11Z,14Z,17Z)) (PMID 22753953); TG(18:1(11Z)/20:4(5Z,8Z,11Z,14Z)/22:5(7Z,10Z,13Z,16Z,19Z)) (PMID 22753953); TG(18:1(11Z)/20:4(5Z,8Z,11Z,14Z)/22:6(4Z,7Z,10Z,13Z,16Z,19Z)) (PMID 22753953); TG(18:1(11Z)/20:4(5Z,8Z,11Z,14Z)/O-18:0) (PMID 22753953); TG(18:1(11Z)/22:2(13Z,16Z)/18:1(11Z)) (PMID 22753953); TG(18:1(11Z)/22:2(13Z,16Z)/18:1(9Z)) (PMID 22753953); TG(18:1(11Z)/22:2(13Z,16Z)/20:1(11Z)) (PMID 22753953); TG(18:1(11Z)/22:2(13Z,16Z)/20:3(5Z,8Z,11Z)) (PMID 22753953); TG(18:1(11Z)/22:2(13Z,16Z)/22:1(13Z)) (PMID 22753953); TG(18:1(11Z)/22:2(13Z,16Z)/24:1(15Z)) (PMID 22753953); TG(18:1(11Z)/22:2(13Z,16Z)/18:2(9Z,12Z)) (PMID 22753953); TG(18:1(11Z)/22:2(13Z,16Z)/18:3(6Z,9Z,12Z)) (PMID 22753953); TG(18:1(11Z)/22:2(13Z,16Z)/20:2n6) (PMID 22753953); TG(18:1(11Z)/22:2(13Z,16Z)/20:3n6) (PMID 22753953); TG(18:1(11Z)/22:2(13Z,16Z)/20:4(5Z,8Z,11Z,14Z)) (PMID 22753953); TG(18:1(11Z)/22:2(13Z,16Z)/22:2(13Z,16Z)) (PMID 22753953); TG(18:1(11Z)/22:2(13Z,16Z)/22:4(7Z,10Z,13Z,16Z)) (PMID 22753953); TG(18:1(11Z)/22:2(13Z,16Z)/22:5(4Z,7Z,10Z,13Z,16Z)) (PMID 22753953); TG(18:1(11Z)/22:2(13Z,16Z)/18:3(9Z,12Z,15Z)) (PMID 22753953); TG(18:1(11Z)/22:2(13Z,16Z)/18:4(6Z,9Z,12Z,15Z)) (PMID 22753953); TG(18:1(11Z)/22:2(13Z,16Z)/20:4(8Z,11Z,14Z,17Z)) (PMID 22753953); TG(18:1(11Z)/22:2(13Z,16Z)/20:5(5Z,8Z,11Z,14Z,17Z)) (PMID 22753953); TG(18:1(11Z)/22:2(13Z,16Z)/22:5(7Z,10Z,13Z,16Z,19Z)) (PMID 22753953); TG(18:1(11Z)/22:2(13Z,16Z)/22:6(4Z,7Z,10Z,13Z,16Z,19Z)) (PMID 22753953); TG(18:1(11Z)/22:2(13Z,16Z)/O-18:0) (PMID 22753953); TG(18:1(11Z)/22:4(7Z,10Z,13Z,16Z)/18:1(11Z)) (PMID 22753953); TG(18:1(11Z)/22:4(7Z,10Z,13Z,16Z)/18:1(9Z)) (PMID 22753953); TG(18:1(11Z)/22:4(7Z,10Z,13Z,16Z)/20:1(11Z)) (PMID 22753953); TG(18:1(11Z)/22:4(7Z,10Z,13Z,16Z)/20:3(5Z,8Z,11Z)) (PMID 22753953); TG(18:1(11Z)/22:4(7Z,10Z,13Z,16Z)/22:1(13Z)) (PMID 22753953); TG(18:1(11Z)/22:4(7Z,10Z,13Z,16Z)/24:1(15Z)) (PMID 22753953); TG(18:1(11Z)/22:4(7Z,10Z,13Z,16Z)/18:2(9Z,12Z)) (PMID 22753953); TG(18:1(11Z)/22:4(7Z,10Z,13Z,16Z)/18:3(6Z,9Z,12Z)) (PMID 22753953); TG(18:1(11Z)/22:4(7Z,10Z,13Z,16Z)/20:2n6) (PMID 22753953); TG(18:1(11Z)/22:4(7Z,10Z,13Z,16Z)/20:3n6) (PMID 22753953); TG(18:1(11Z)/22:4(7Z,10Z,13Z,16Z)/20:4(5Z,8Z,11Z,14Z)) (PMID 22753953); TG(18:1(11Z)/22:4(7Z,10Z,13Z,16Z)/22:2(13Z,16Z)) (PMID 22753953); TG(18:1(11Z)/22:4(7Z,10Z,13Z,16Z)/22:4(7Z,10Z,13Z,16Z)) (PMID 22753953); TG(18:1(11Z)/22:4(7Z,10Z,13Z,16Z)/22:5(4Z,7Z,10Z,13Z,16Z)) (PMID 22753953); TG(18:1(11Z)/22:4(7Z,10Z,13Z,16Z)/18:3(9Z,12Z,15Z)) (PMID 22753953); TG(18:1(11Z)/22:4(7Z,10Z,13Z,16Z)/18:4(6Z,9Z,12Z,15Z)) (PMID 22753953); TG(18:1(11Z)/22:4(7Z,10Z,13Z,16Z)/20:4(8Z,11Z,14Z,17Z)) (PMID 22753953); TG(18:1(11Z)/22:4(7Z,10Z,13Z,16Z)/20:5(5Z,8Z,11Z,14Z,17Z)) (PMID 22753953); TG(18:1(11Z)/22:4(7Z,10Z,13Z,16Z)/22:5(7Z,10Z,13Z,16Z,19Z)) (PMID 22753953); TG(18:1(11Z)/22:4(7Z,10Z,13Z,16Z)/22:6(4Z,7Z,10Z,13Z,16Z,19Z)) (PMID 22753953); TG(18:1(11Z)/22:4(7Z,10Z,13Z,16Z)/O-18:0) (PMID 22753953); TG(18:1(11Z)/22:5(4Z,7Z,10Z,13Z,16Z)/18:1(11Z)) (PMID 22753953); TG(18:1(11Z)/22:5(4Z,7Z,10Z,13Z,16Z)/18:1(9Z)) (PMID 22753953); TG(18:1(11Z)/22:5(4Z,7Z,10Z,13Z,16Z)/20:1(11Z)) (PMID 22753953); TG(18:1(11Z)/22:5(4Z,7Z,10Z,13Z,16Z)/20:3(5Z,8Z,11Z)) (PMID 22753953); TG(18:1(11Z)/22:5(4Z,7Z,10Z,13Z,16Z)/22:1(13Z)) (PMID 22753953); TG(18:1(11Z)/22:5(4Z,7Z,10Z,13Z,16Z)/24:1(15Z)) (PMID 22753953); TG(18:1(11Z)/22:5(4Z,7Z,10Z,13Z,16Z)/18:2(9Z,12Z)) (PMID 22753953); TG(18:1(11Z)/22:5(4Z,7Z,10Z,13Z,16Z)/18:3(6Z,9Z,12Z)) (PMID 22753953); TG(18:1(11Z)/22:5(4Z,7Z,10Z,13Z,16Z)/20:2n6) (PMID 22753953); TG(18:1(11Z)/22:5(4Z,7Z,10Z,13Z,16Z)/20:3n6) (PMID 22753953); TG(18:1(11Z)/22:5(4Z,7Z,10Z,13Z,16Z)/20:4(5Z,8Z,11Z,14Z)) (PMID 22753953); TG(18:1(11Z)/22:5(4Z,7Z,10Z,13Z,16Z)/22:2(13Z,16Z)) (PMID 22753953); TG(18:1(11Z)/22:5(4Z,7Z,10Z,13Z,16Z)/22:4(7Z,10Z,13Z,16Z)) (PMID 22753953); TG(18:1(11Z)/22:5(4Z,7Z,10Z,13Z,16Z)/22:5(4Z,7Z,10Z,13Z,16Z)) (PMID 22753953); TG(18:1(11Z)/22:5(4Z,7Z,10Z,13Z,16Z)/18:3(9Z,12Z,15Z)) (PMID 22753953); TG(18:1(11Z)/22:5(4Z,7Z,10Z,13Z,16Z)/18:4(6Z,9Z,12Z,15Z)) (PMID 22753953); TG(18:1(11Z)/22:5(4Z,7Z,10Z,13Z,16Z)/20:4(8Z,11Z,14Z,17Z)) (PMID 22753953); TG(18:1(11Z)/22:5(4Z,7Z,10Z,13Z,16Z)/20:5(5Z,8Z,11Z,14Z,17Z)) (PMID 22753953); TG(18:1(11Z)/22:5(4Z,7Z,10Z,13Z,16Z)/22:5(7Z,10Z,13Z,16Z,19Z)) (PMID 22753953); TG(18:1(11Z)/22:5(4Z,7Z,10Z,13Z,16Z)/22:6(4Z,7Z,10Z,13Z,16Z,19Z)) (PMID 22753953); TG(18:1(11Z)/22:5(4Z,7Z,10Z,13Z,16Z)/O-18:0) (PMID 22753953); TG(18:1(11Z)/18:3(9Z,12Z,15Z)/18:1(11Z)) (PMID 22753953); TG(18:1(11Z)/18:3(9Z,12Z,15Z)/18:1(9Z)) (PMID 22753953); TG(18:1(11Z)/18:3(9Z,12Z,15Z)/20:1(11Z)) (PMID 22753953); TG(18:1(11Z)/18:3(9Z,12Z,15Z)/20:3(5Z,8Z,11Z)) (PMID 22753953); TG(18:1(11Z)/18:3(9Z,12Z,15Z)/22:1(13Z)) (PMID 22753953); TG(18:1(11Z)/18:3(9Z,12Z,15Z)/24:1(15Z)) (PMID 22753953); TG(18:1(11Z)/18:3(9Z,12Z,15Z)/18:2(9Z,12Z)) (PMID 22753953); TG(18:1(11Z)/18:3(9Z,12Z,15Z)/18:3(6Z,9Z,12Z)) (PMID 22753953); TG(18:1(11Z)/18:3(9Z,12Z,15Z)/20:2n6) (PMID 22753953); TG(18:1(11Z)/18:3(9Z,12Z,15Z)/20:3n6) (PMID 22753953); TG(18:1(11Z)/18:3(9Z,12Z,15Z)/20:4(5Z,8Z,11Z,14Z)) (PMID 22753953); TG(18:1(11Z)/18:3(9Z,12Z,15Z)/22:2(13Z,16Z)) (PMID 22753953); TG(18:1(11Z)/18:3(9Z,12Z,15Z)/22:4(7Z,10Z,13Z,16Z)) (PMID 22753953); TG(18:1(11Z)/18:3(9Z,12Z,15Z)/22:5(4Z,7Z,10Z,13Z,16Z)) (PMID 22753953); TG(18:1(11Z)/18:3(9Z,12Z,15Z)/18:3(9Z,12Z,15Z)) (PMID 22753953); TG(18:1(11Z)/18:3(9Z,12Z,15Z)/18:4(6Z,9Z,12Z,15Z)) (PMID 22753953); TG(18:1(11Z)/18:3(9Z,12Z,15Z)/20:4(8Z,11Z,14Z,17Z)) (PMID 22753953); TG(18:1(11Z)/18:3(9Z,12Z,15Z)/20:5(5Z,8Z,11Z,14Z,17Z)) (PMID 22753953); TG(18:1(11Z)/18:3(9Z,12Z,15Z)/22:5(7Z,10Z,13Z,16Z,19Z)) (PMID 22753953); TG(18:1(11Z)/18:3(9Z,12Z,15Z)/22:6(4Z,7Z,10Z,13Z,16Z,19Z)) (PMID 22753953); TG(18:1(11Z)/18:3(9Z,12Z,15Z)/O-18:0) (PMID 22753953); TG(18:1(11Z)/18:4(6Z,9Z,12Z,15Z)/18:1(11Z)) (PMID 22753953); TG(18:1(11Z)/18:4(6Z,9Z,12Z,15Z)/18:1(9Z)) (PMID 22753953); TG(18:1(11Z)/18:4(6Z,9Z,12Z,15Z)/20:1(11Z)) (PMID 22753953); TG(18:1(11Z)/18:4(6Z,9Z,12Z,15Z)/20:3(5Z,8Z,11Z)) (PMID 22753953); TG(18:1(11Z)/18:4(6Z,9Z,12Z,15Z)/22:1(13Z)) (PMID 22753953); TG(18:1(11Z)/18:4(6Z,9Z,12Z,15Z)/24:1(15Z)) (PMID 22753953); TG(18:1(11Z)/18:4(6Z,9Z,12Z,15Z)/18:2(9Z,12Z)) (PMID 22753953); TG(18:1(11Z)/18:4(6Z,9Z,12Z,15Z)/18:3(6Z,9Z,12Z)) (PMID 22753953); TG(18:1(11Z)/18:4(6Z,9Z,12Z,15Z)/20:2n6) (PMID 22753953); TG(18:1(11Z)/18:4(6Z,9Z,12Z,15Z)/20:3n6) (PMID 22753953); TG(18:1(11Z)/18:4(6Z,9Z,12Z,15Z)/20:4(5Z,8Z,11Z,14Z)) (PMID 22753953); TG(18:1(11Z)/18:4(6Z,9Z,12Z,15Z)/22:2(13Z,16Z)) (PMID 22753953); TG(18:1(11Z)/18:4(6Z,9Z,12Z,15Z)/22:4(7Z,10Z,13Z,16Z)) (PMID 22753953); TG(18:1(11Z)/18:4(6Z,9Z,12Z,15Z)/22:5(4Z,7Z,10Z,13Z,16Z)) (PMID 22753953); TG(18:1(11Z)/18:4(6Z,9Z,12Z,15Z)/18:3(9Z,12Z,15Z)) (PMID 22753953); TG(18:1(11Z)/18:4(6Z,9Z,12Z,15Z)/18:4(6Z,9Z,12Z,15Z)) (PMID 22753953); TG(18:1(11Z)/18:4(6Z,9Z,12Z,15Z)/20:4(8Z,11Z,14Z,17Z)) (PMID 22753953); TG(18:1(11Z)/18:4(6Z,9Z,12Z,15Z)/20:5(5Z,8Z,11Z,14Z,17Z)) (PMID 22753953); TG(18:1(11Z)/18:4(6Z,9Z,12Z,15Z)/22:5(7Z,10Z,13Z,16Z,19Z)) (PMID 22753953); TG(18:1(11Z)/18:4(6Z,9Z,12Z,15Z)/22:6(4Z,7Z,10Z,13Z,16Z,19Z)) (PMID 22753953); TG(18:1(11Z)/18:4(6Z,9Z,12Z,15Z)/O-18:0) (PMID 22753953); TG(18:1(11Z)/20:4(8Z,11Z,14Z,17Z)/18:1(11Z)) (PMID 22753953); TG(18:1(11Z)/20:4(8Z,11Z,14Z,17Z)/18:1(9Z)) (PMID 22753953); TG(18:1(11Z)/20:4(8Z,11Z,14Z,17Z)/20:1(11Z)) (PMID 22753953); TG(18:1(11Z)/20:4(8Z,11Z,14Z,17Z)/20:3(5Z,8Z,11Z)) (PMID 22753953); TG(18:1(11Z)/20:4(8Z,11Z,14Z,17Z)/22:1(13Z)) (PMID 22753953); TG(18:1(11Z)/20:4(8Z,11Z,14Z,17Z)/24:1(15Z)) (PMID 22753953); TG(18:1(11Z)/20:4(8Z,11Z,14Z,17Z)/18:2(9Z,12Z)) (PMID 22753953); TG(18:1(11Z)/20:4(8Z,11Z,14Z,17Z)/18:3(6Z,9Z,12Z)) (PMID 22753953); TG(18:1(11Z)/20:4(8Z,11Z,14Z,17Z)/20:2n6) (PMID 22753953); TG(18:1(11Z)/20:4(8Z,11Z,14Z,17Z)/20:3n6) (PMID 22753953); TG(18:1(11Z)/20:4(8Z,11Z,14Z,17Z)/20:4(5Z,8Z,11Z,14Z)) (PMID 22753953); TG(18:1(11Z)/20:4(8Z,11Z,14Z,17Z)/22:2(13Z,16Z)) (PMID 22753953); TG(18:1(11Z)/20:4(8Z,11Z,14Z,17Z)/22:4(7Z,10Z,13Z,16Z)) (PMID 22753953); TG(18:1(11Z)/20:4(8Z,11Z,14Z,17Z)/22:5(4Z,7Z,10Z,13Z,16Z)) (PMID 22753953); TG(18:1(11Z)/20:4(8Z,11Z,14Z,17Z)/18:3(9Z,12Z,15Z)) (PMID 22753953); TG(18:1(11Z)/20:4(8Z,11Z,14Z,17Z)/18:4(6Z,9Z,12Z,15Z)) (PMID 22753953); TG(18:1(11Z)/20:4(8Z,11Z,14Z,17Z)/20:4(8Z,11Z,14Z,17Z)) (PMID 22753953); TG(18:1(11Z)/20:4(8Z,11Z,14Z,17Z)/20:5(5Z,8Z,11Z,14Z,17Z)) (PMID 22753953); TG(18:1(11Z)/20:4(8Z,11Z,14Z,17Z)/22:5(7Z,10Z,13Z,16Z,19Z)) (PMID 22753953); TG(18:1(11Z)/20:4(8Z,11Z,14Z,17Z)/22:6(4Z,7Z,10Z,13Z,16Z,19Z)) (PMID 22753953); TG(18:1(11Z)/20:4(8Z,11Z,14Z,17Z)/O-18:0) (PMID 22753953); TG(18:1(11Z)/20:5(5Z,8Z,11Z,14Z,17Z)/18:1(11Z)) (PMID 22753953); TG(18:1(11Z)/20:5(5Z,8Z,11Z,14Z,17Z)/18:1(9Z)) (PMID 22753953); TG(18:1(11Z)/20:5(5Z,8Z,11Z,14Z,17Z)/20:1(11Z)) (PMID 22753953); TG(18:1(11Z)/20:5(5Z,8Z,11Z,14Z,17Z)/20:3(5Z,8Z,11Z)) (PMID 22753953); TG(18:1(11Z)/20:5(5Z,8Z,11Z,14Z,17Z)/22:1(13Z)) (PMID 22753953); TG(18:1(11Z)/20:5(5Z,8Z,11Z,14Z,17Z)/24:1(15Z)) (PMID 22753953); TG(18:1(11Z)/20:5(5Z,8Z,11Z,14Z,17Z)/18:2(9Z,12Z)) (PMID 22753953); TG(18:1(11Z)/20:5(5Z,8Z,11Z,14Z,17Z)/18:3(6Z,9Z,12Z)) (PMID 22753953); TG(18:1(11Z)/20:5(5Z,8Z,11Z,14Z,17Z)/20:2n6) (PMID 22753953); TG(18:1(11Z)/20:5(5Z,8Z,11Z,14Z,17Z)/20:3n6) (PMID 22753953); TG(18:1(11Z)/20:5(5Z,8Z,11Z,14Z,17Z)/20:4(5Z,8Z,11Z,14Z)) (PMID 22753953); TG(18:1(11Z)/20:5(5Z,8Z,11Z,14Z,17Z)/22:2(13Z,16Z)) (PMID 22753953); TG(18:1(11Z)/20:5(5Z,8Z,11Z,14Z,17Z)/22:4(7Z,10Z,13Z,16Z)) (PMID 22753953); TG(18:1(11Z)/20:5(5Z,8Z,11Z,14Z,17Z)/22:5(4Z,7Z,10Z,13Z,16Z)) (PMID 22753953); TG(18:1(11Z)/20:5(5Z,8Z,11Z,14Z,17Z)/18:3(9Z,12Z,15Z)) (PMID 22753953); TG(18:1(11Z)/20:5(5Z,8Z,11Z,14Z,17Z)/18:4(6Z,9Z,12Z,15Z)) (PMID 22753953); TG(18:1(11Z)/20:5(5Z,8Z,11Z,14Z,17Z)/20:4(8Z,11Z,14Z,17Z)) (PMID 22753953); TG(18:1(11Z)/20:5(5Z,8Z,11Z,14Z,17Z)/20:5(5Z,8Z,11Z,14Z,17Z)) (PMID 22753953); TG(18:1(11Z)/20:5(5Z,8Z,11Z,14Z,17Z)/22:5(7Z,10Z,13Z,16Z,19Z)) (PMID 22753953); TG(18:1(11Z)/20:5(5Z,8Z,11Z,14Z,17Z)/22:6(4Z,7Z,10Z,13Z,16Z,19Z)) (PMID 22753953); TG(18:1(11Z)/20:5(5Z,8Z,11Z,14Z,17Z)/O-18:0) (PMID 22753953); TG(18:1(11Z)/22:5(7Z,10Z,13Z,16Z,19Z)/18:1(11Z)) (PMID 22753953); TG(18:1(11Z)/22:5(7Z,10Z,13Z,16Z,19Z)/18:1(9Z)) (PMID 22753953); TG(18:1(11Z)/22:5(7Z,10Z,13Z,16Z,19Z)/20:1(11Z)) (PMID 22753953); TG(18:1(11Z)/22:5(7Z,10Z,13Z,16Z,19Z)/20:3(5Z,8Z,11Z)) (PMID 22753953); TG(18:1(11Z)/22:5(7Z,10Z,13Z,16Z,19Z)/22:1(13Z)) (PMID 22753953); TG(18:1(11Z)/22:5(7Z,10Z,13Z,16Z,19Z)/24:1(15Z)) (PMID 22753953); TG(18:1(11Z)/22:5(7Z,10Z,13Z,16Z,19Z)/18:2(9Z,12Z)) (PMID 22753953); TG(18:1(11Z)/22:5(7Z,10Z,13Z,16Z,19Z)/18:3(6Z,9Z,12Z)) (PMID 22753953); TG(18:1(11Z)/22:5(7Z,10Z,13Z,16Z,19Z)/20:2n6) (PMID 22753953); TG(18:1(11Z)/22:5(7Z,10Z,13Z,16Z,19Z)/20:3n6) (PMID 22753953); TG(18:1(11Z)/22:5(7Z,10Z,13Z,16Z,19Z)/20:4(5Z,8Z,11Z,14Z)) (PMID 22753953); TG(18:1(11Z)/22:5(7Z,10Z,13Z,16Z,19Z)/22:2(13Z,16Z)) (PMID 22753953); TG(18:1(11Z)/22:5(7Z,10Z,13Z,16Z,19Z)/22:4(7Z,10Z,13Z,16Z)) (PMID 22753953); TG(18:1(11Z)/22:5(7Z,10Z,13Z,16Z,19Z)/22:5(4Z,7Z,10Z,13Z,16Z)) (PMID 22753953); TG(18:1(11Z)/22:5(7Z,10Z,13Z,16Z,19Z)/18:3(9Z,12Z,15Z)) (PMID 22753953); TG(18:1(11Z)/22:5(7Z,10Z,13Z,16Z,19Z)/18:4(6Z,9Z,12Z,15Z)) (PMID 22753953); TG(18:1(11Z)/22:5(7Z,10Z,13Z,16Z,19Z)/20:4(8Z,11Z,14Z,17Z)) (PMID 22753953); TG(18:1(11Z)/22:5(7Z,10Z,13Z,16Z,19Z)/20:5(5Z,8Z,11Z,14Z,17Z)) (PMID 22753953); TG(18:1(11Z)/22:5(7Z,10Z,13Z,16Z,19Z)/22:5(7Z,10Z,13Z,16Z,19Z)) (PMID 22753953); TG(18:1(11Z)/22:5(7Z,10Z,13Z,16Z,19Z)/22:6(4Z,7Z,10Z,13Z,16Z,19Z)) (PMID 22753953); TG(18:1(11Z)/22:5(7Z,10Z,13Z,16Z,19Z)/O-18:0) (PMID 22753953); TG(18:1(11Z)/22:6(4Z,7Z,10Z,13Z,16Z,19Z)/18:1(11Z)) (PMID 22753953); TG(18:1(11Z)/22:6(4Z,7Z,10Z,13Z,16Z,19Z)/18:1(9Z)) (PMID 22753953); TG(18:1(11Z)/22:6(4Z,7Z,10Z,13Z,16Z,19Z)/20:1(11Z)) (PMID 22753953); TG(18:1(11Z)/22:6(4Z,7Z,10Z,13Z,16Z,19Z)/20:3(5Z,8Z,11Z)) (PMID 22753953); TG(18:1(11Z)/22:6(4Z,7Z,10Z,13Z,16Z,19Z)/22:1(13Z)) (PMID 22753953); TG(18:1(11Z)/22:6(4Z,7Z,10Z,13Z,16Z,19Z)/24:1(15Z)) (PMID 22753953); TG(18:1(11Z)/22:6(4Z,7Z,10Z,13Z,16Z,19Z)/18:2(9Z,12Z)) (PMID 22753953); TG(18:1(11Z)/22:6(4Z,7Z,10Z,13Z,16Z,19Z)/18:3(6Z,9Z,12Z)) (PMID 22753953); TG(18:1(11Z)/22:6(4Z,7Z,10Z,13Z,16Z,19Z)/20:2n6) (PMID 22753953); TG(18:1(11Z)/22:6(4Z,7Z,10Z,13Z,16Z,19Z)/20:3n6) (PMID 22753953); TG(18:1(11Z)/22:6(4Z,7Z,10Z,13Z,16Z,19Z)/20:4(5Z,8Z,11Z,14Z)) (PMID 22753953); TG(18:1(11Z)/22:6(4Z,7Z,10Z,13Z,16Z,19Z)/22:2(13Z,16Z)) (PMID 22753953); TG(18:1(11Z)/22:6(4Z,7Z,10Z,13Z,16Z,19Z)/22:4(7Z,10Z,13Z,16Z)) (PMID 22753953); TG(18:1(11Z)/22:6(4Z,7Z,10Z,13Z,16Z,19Z)/22:5(4Z,7Z,10Z,13Z,16Z)) (PMID 22753953); TG(18:1(11Z)/22:6(4Z,7Z,10Z,13Z,16Z,19Z)/18:3(9Z,12Z,15Z)) (PMID 22753953); TG(18:1(11Z)/22:6(4Z,7Z,10Z,13Z,16Z,19Z)/18:4(6Z,9Z,12Z,15Z)) (PMID 22753953); TG(18:1(11Z)/22:6(4Z,7Z,10Z,13Z,16Z,19Z)/20:4(8Z,11Z,14Z,17Z)) (PMID 22753953); TG(18:1(11Z)/22:6(4Z,7Z,10Z,13Z,16Z,19Z)/20:5(5Z,8Z,11Z,14Z,17Z)) (PMID 22753953); TG(18:1(11Z)/22:6(4Z,7Z,10Z,13Z,16Z,19Z)/22:5(7Z,10Z,13Z,16Z,19Z)) (PMID 22753953); TG(18:1(11Z)/22:6(4Z,7Z,10Z,13Z,16Z,19Z)/22:6(4Z,7Z,10Z,13Z,16Z,19Z)) (PMID 22753953); TG(18:1(11Z)/22:6(4Z,7Z,10Z,13Z,16Z,19Z)/O-18:0) (PMID 22753953); TG(18:1(11Z)/O-18:0/18:1(11Z)) (PMID 22753953); TG(18:1(11Z)/O-18:0/18:1(9Z)) (PMID 22753953); TG(18:1(11Z)/O-18:0/20:1(11Z)) (PMID 22753953); TG(18:1(11Z)/O-18:0/20:3(5Z,8Z,11Z)) (PMID 22753953); TG(18:1(11Z)/O-18:0/22:1(13Z)) (PMID 22753953); TG(18:1(11Z)/O-18:0/24:1(15Z)) (PMID 22753953); TG(18:1(11Z)/O-18:0/18:2(9Z,12Z)) (PMID 22753953); TG(18:1(11Z)/O-18:0/18:3(6Z,9Z,12Z)) (PMID 22753953); TG(18:1(11Z)/O-18:0/20:2n6) (PMID 22753953); TG(18:1(11Z)/O-18:0/20:3n6) (PMID 22753953); TG(18:1(11Z)/O-18:0/20:4(5Z,8Z,11Z,14Z)) (PMID 22753953); TG(18:1(11Z)/O-18:0/22:2(13Z,16Z)) (PMID 22753953); TG(18:1(11Z)/O-18:0/22:4(7Z,10Z,13Z,16Z)) (PMID 22753953); TG(18:1(11Z)/O-18:0/22:5(4Z,7Z,10Z,13Z,16Z)) (PMID 22753953); TG(18:1(11Z)/O-18:0/18:3(9Z,12Z,15Z)) (PMID 22753953); TG(18:1(11Z)/O-18:0/18:4(6Z,9Z,12Z,15Z)) (PMID 22753953); TG(18:1(11Z)/O-18:0/20:4(8Z,11Z,14Z,17Z)) (PMID 22753953); TG(18:1(11Z)/O-18:0/20:5(5Z,8Z,11Z,14Z,17Z)) (PMID 22753953); TG(18:1(11Z)/O-18:0/22:5(7Z,10Z,13Z,16Z,19Z)) (PMID 22753953); TG(18:1(11Z)/O-18:0/22:6(4Z,7Z,10Z,13Z,16Z,19Z)) (PMID 22753953); TG(18:1(9Z)/14:0/20:1(11Z)) (PMID 22753953); TG(18:1(9Z)/14:0/20:3(5Z,8Z,11Z)) (PMID 22753953); TG(18:1(9Z)/14:0/22:1(13Z)) (PMID 22753953); TG(18:1(9Z)/14:0/24:1(15Z)) (PMID 22753953); TG(18:1(9Z)/14:0/18:3(6Z,9Z,12Z)) (PMID 22753953); TG(18:1(9Z)/14:0/20:2n6) (PMID 22753953); TG(18:1(9Z)/14:0/20:3n6) (PMID 22753953); TG(18:1(9Z)/14:0/22:2(13Z,16Z)) (PMID 22753953); TG(18:1(9Z)/14:0/22:4(7Z,10Z,13Z,16Z)) (PMID 22753953); TG(18:1(9Z)/14:0/22:5(4Z,7Z,10Z,13Z,16Z)) (PMID 22753953); TG(18:1(9Z)/14:0/18:3(9Z,12Z,15Z)) (PMID 22753953); TG(18:1(9Z)/14:0/18:4(6Z,9Z,12Z,15Z)) (PMID 22753953); TG(18:1(9Z)/14:0/20:4(8Z,11Z,14Z,17Z)) (PMID 22753953); TG(18:1(9Z)/14:0/20:5(5Z,8Z,11Z,14Z,17Z)) (PMID 22753953); TG(18:1(9Z)/14:0/22:5(7Z,10Z,13Z,16Z,19Z)) (PMID 22753953); TG(18:1(9Z)/14:0/22:6(4Z,7Z,10Z,13Z,16Z,19Z)) (PMID 22753953); TG(18:1(9Z)/14:0/O-18:0) (PMID 22753953); TG(18:1(9Z)/15:0/18:1(9Z)) (PMID 22753953); TG(18:1(9Z)/15:0/20:1(11Z)) (PMID 22753953); TG(18:1(9Z)/15:0/20:3(5Z,8Z,11Z)) (PMID 22753953); TG(18:1(9Z)/15:0/22:1(13Z)) (PMID 22753953); TG(18:1(9Z)/15:0/24:1(15Z)) (PMID 22753953); TG(18:1(9Z)/15:0/18:2(9Z,12Z)) (PMID 22753953); TG(18:1(9Z)/15:0/18:3(6Z,9Z,12Z)) (PMID 22753953); TG(18:1(9Z)/15:0/20:2n6) (PMID 22753953); TG(18:1(9Z)/15:0/20:3n6) (PMID 22753953); TG(18:1(9Z)/15:0/20:4(5Z,8Z,11Z,14Z)) (PMID 22753953); TG(18:1(9Z)/15:0/22:2(13Z,16Z)) (PMID 22753953); TG(18:1(9Z)/15:0/22:4(7Z,10Z,13Z,16Z)) (PMID 22753953); TG(18:1(9Z)/15:0/22:5(4Z,7Z,10Z,13Z,16Z)) (PMID 22753953); TG(18:1(9Z)/15:0/18:3(9Z,12Z,15Z)) (PMID 22753953); TG(18:1(9Z)/15:0/18:4(6Z,9Z,12Z,15Z)) (PMID 22753953); TG(18:1(9Z)/15:0/20:4(8Z,11Z,14Z,17Z)) (PMID 22753953); TG(18:1(9Z)/15:0/20:5(5Z,8Z,11Z,14Z,17Z)) (PMID 22753953); TG(18:1(9Z)/15:0/22:5(7Z,10Z,13Z,16Z,19Z)) (PMID 22753953); TG(18:1(9Z)/15:0/22:6(4Z,7Z,10Z,13Z,16Z,19Z)) (PMID 22753953); TG(18:1(9Z)/15:0/O-18:0) (PMID 22753953); TG(18:1(9Z)/16:0/18:1(9Z)) (PMID 22753953); TG(18:1(9Z)/16:0/20:1(11Z)) (PMID 22753953); TG(18:1(9Z)/16:0/20:3(5Z,8Z,11Z)) (PMID 22753953); TG(18:1(9Z)/16:0/22:1(13Z)) (PMID 22753953); TG(18:1(9Z)/16:0/24:1(15Z)) (PMID 22753953); TG(18:1(9Z)/16:0/18:2(9Z,12Z)) (PMID 22753953); TG(18:1(9Z)/16:0/18:3(6Z,9Z,12Z)) (PMID 22753953); TG(18:1(9Z)/16:0/20:3n6) (PMID 22753953); TG(18:1(9Z)/16:0/20:4(5Z,8Z,11Z,14Z)) (PMID 22753953); TG(18:1(9Z)/16:0/22:2(13Z,16Z)) (PMID 22753953); TG(18:1(9Z)/16:0/22:4(7Z,10Z,13Z,16Z)) (PMID 22753953); TG(18:1(9Z)/16:0/22:5(4Z,7Z,10Z,13Z,16Z)) (PMID 22753953); TG(18:1(9Z)/16:0/18:4(6Z,9Z,12Z,15Z)) (PMID 22753953); TG(18:1(9Z)/16:0/20:4(8Z,11Z,14Z,17Z)) (PMID 22753953)